One subsystem of Burkholderia cepacia R1808 SEED model (ModelSEED/ProjectNotebooks), a genome-scale metabolic model of Burkholderia cepacia: 6 reactions and 8 genes.

1. L-1-Pyrroline-5-carboxylate:NAD+ oxidoreductase, EC 1.5.1.12
   2 H2O + NAD + 1-Pyrroline-5-carboxylate ⇌ NADH + L-Glutamate + H+  (cytosol)
   Genes: peg.3906

2. N2-succinyl-L-ornithine:2-oxoglutarate 5-aminotransferase, EC 2.6.1.81
   2-Oxoglutarate + N2-Succinyl-L-ornithine ⇌ L-Glutamate + N-Succinyl-L-glutamate 5-semialdehyde  (cytosol)
   Genes: peg.5040

3. N-succinyl-L-glutamate amidohydrolase, EC 3.5.1.96
   H2O + N-Succinyl-L-glutamate ⇌ L-Glutamate + Succinate  (cytosol)
   Genes: peg.5035

4. N-succinyl-L-glutamate 5-semialdehyde:NAD+ oxidoreductase, EC 1.2.1.71
   H2O + NAD + N-Succinyl-L-glutamate 5-semialdehyde ⇌ NADH + 2 H+ + N-Succinyl-L-glutamate  (cytosol)
   Genes: peg.5037

5. N2-succinyl-L-arginine iminohydrolase (decarboxylating), EC 3.5.3.23
   2 H2O + 2 H+ + N2-Succinyl-L-arginine → CO2 + 2 NH3 + N2-Succinyl-L-ornithine  (cytosol)
   Genes: peg.5036

6. L-Ornithine ammonia-lyase(cyclizing), EC 4.3.1.12
   Ornithine → NH3 + H+ + L-Proline  (cytosol)
   Genes: peg.2747 or peg.3420 or peg.4896

Subsystem: Arginine and Ornithine Degradation